ecModel_batch (Yeast-Species-GEMs, ec_yHMPu5000034710_Kluyveromyces_dobzhanskii_GEM): Pyrimidine metabolism
Organism: an organism that the file does not name
70 reactions and 30 genes.

1. ATPase, cytosolic, EC 3.6.1.5, 3.6.3.6
   ATP [cytoplasm] + H2O [cytoplasm] -> ADP [cytoplasm] + H+ [extracellular] + phosphate [cytoplasm]
   Genes: YND1

2. carbamoyl-phosphate synthase (glutamine-hydrolysing), EC 2.1.3.2, 6.3.5.5
   2 ATP + bicarbonate + H2O + L-glutamine -> 2 ADP + carbamoyl phosphate + 2 H+ + L-glutamate + phosphate  (cytoplasm)
   Genes: URA2 and CPA2 and CPA1

3. aspartate carbamoyltransferase, EC 2.1.3.2, 6.3.5.5
   carbamoyl phosphate + L-aspartate -> H+ + N-carbamoyl-L-aspartate + phosphate  (cytoplasm)
   Genes: URA2

4. dihydroorotase (reversible), EC 3.5.2.3
   H+ + N-carbamoyl-L-aspartate -> (S)-dihydroorotate + H2O  (cytoplasm)
   Genes: URA4

5. dihydroorotase, EC 3.5.2.3
   (S)-dihydroorotate + H2O -> H+ + N-carbamoyl-L-aspartate  (cytoplasm)
   Genes: URA4

6. dihydoorotic acid dehydrogenase (No1)
   (S)-dihydroorotate + fumarate + 3.268e-05 prot_A0A0A8L3Q0 -> orotate + succinate  (cytoplasm)
   Genes: URA1

7. orotate phosphoribosyltransferase (reversible), EC 2.4.2.10
   orotate + PRPP -> diphosphate + orotidine 5'-(dihydrogen phosphate)  (cytoplasm)
   Genes: URA5 or URA10

8. orotate phosphoribosyltransferase, EC 2.4.2.10
   diphosphate + orotidine 5'-(dihydrogen phosphate) -> orotate + PRPP  (cytoplasm)
   Genes: URA5 or URA10

9. uracil phosphoribosyltransferase, EC 2.4.2.9
   PRPP + uracil -> diphosphate + UMP  (cytoplasm)
   Genes: FUR1

10. UMP kinase (No1)
   ATP + UMP + 1.4775e-06 prot_A0A0A8L8V8 -> ADP + UDP  (cytoplasm)
   Genes: URA6

11. orotidine-5'-phosphate decarboxylase (No1)
   H+ + orotidine 5'-(dihydrogen phosphate) + 4.8733e-07 prot_A0A0A8LAB5 -> CO2 + UMP  (cytoplasm)
   Genes: URA3

12. cytosine deaminase, EC 3.5.4.1
   cytosine + H+ + H2O -> ammonium + uracil  (cytoplasm)
   Genes: FCY1

13. nucleoside diphosphatase, EC 3.6.1.5
   ADP + H2O -> AMP + H+ + phosphate  (cytoplasm)
   Genes: YND1

14. nucleoside diphosphatase, EC 3.6.1.5
   GDP + H2O -> GMP + H+ + phosphate  (cytoplasm)
   Genes: YND1

15. nucleoside diphosphatase, EC 3.6.1.5
   H2O + UDP -> H+ + phosphate + UMP  (cytoplasm)
   Genes: YND1

16. nucleoside triphosphatase, EC 3.6.1.5
   GTP + H2O -> GDP + H+ + phosphate  (cytoplasm)
   Genes: FUN12 or DNM1 or YND1

17. ribonucleotide reductase, EC 1.17.4.1
   ADP + TRX1 -> dADP + H2O + TRX1 disulphide  (cytoplasm)
   Genes: RNR1 or RNR3 or RNR2

18. nucleoside diphosphate kinase (No1)
   ATP + dADP + 1.3323e-07 prot_A0A0A8L5X7 -> ADP + dATP  (cytoplasm)
   Genes: YNK1

19. ribonucleotide reductase, EC 1.17.4.1
   ADP + TRX1 -> dADP + H2O + TRX1 disulphide  (nucleus)
   Genes: RNR1 or RNR3 or RNR2

20. ribonucleotide reductase, EC 1.17.4.1
   CDP + TRX1 -> dCDP + H2O + TRX1 disulphide  (nucleus)
   Genes: RNR1 or RNR3 or RNR2

21. ribonucleotide reductase, EC 1.17.4.1
   GDP + TRX1 -> dGDP + H2O + TRX1 disulphide  (cytoplasm)
   Genes: RNR1 or RNR3 or RNR2

22. nucleoside diphosphate kinase (No1)
   ATP + dGDP + 1.3323e-07 prot_A0A0A8L5X7 -> ADP + dGTP  (cytoplasm)
   Genes: YNK1

23. ribonucleotide reductase, EC 1.17.4.1
   GDP + TRX1 -> dGDP + H2O + TRX1 disulphide  (nucleus)
   Genes: RNR1 or RNR3 or RNR2

24. cytidine deaminase (No1)
   cytidine + H+ + H2O + 9.3478e-05 prot_A0A0A8L724 -> ammonium + uridine  (cytoplasm)
   Genes: CDD1

25. uridine hydrolase, EC 3.2.2.3
   H2O + uridine -> D-ribose + uracil  (cytoplasm)
   Genes: URH1

26. uridine kinase (ATP:uridine) (arm)
   ATP + uridine -> pmet_r_1077  (cytoplasm)
   Genes: DAS2 or URK1

27. uridine kinase (ATP:uridine) (No1)
   pmet_r_1077 + 8.6806e-05 prot_A0A0A8KZY4 -> ADP + H+ + UMP  (cytoplasm)
   Genes: DAS2

28. uridine kinase (ATP:uridine) (No2)
   8.6806e-05 prot_A0A0A8LBR0 + pmet_r_1077 -> ADP + H+ + UMP  (cytoplasm)
   Genes: URK1

29. uridine kinase (GTP:uridine) (arm)
   GTP + uridine -> pmet_r_1078  (cytoplasm)
   Genes: DAS2 or URK1

30. uridine kinase (GTP:uridine) (No1)
   8.6806e-05 prot_A0A0A8KZY4 + pmet_r_1078 -> GDP + H+ + UMP  (cytoplasm)
   Genes: DAS2

31. uridine kinase (GTP:uridine) (No2)
   8.6806e-05 prot_A0A0A8LBR0 + pmet_r_1078 -> GDP + H+ + UMP  (cytoplasm)
   Genes: URK1

32. cytidine kinase (GTP) (No1)
   cytidine + GTP + 8.6806e-05 prot_A0A0A8LBR0 -> CMP + GDP + H+  (cytoplasm)
   Genes: URK1

33. deoxycytidine deaminase (No1)
   deoxycytidine + H+ + H2O + 9.3478e-05 prot_A0A0A8L724 -> 2'-deoxyuridine + ammonium  (cytoplasm)
   Genes: CDD1

34. nucleoside diphosphate kinase (No1)
   ATP + GDP + 1.3323e-07 prot_A0A0A8L5X7 -> ADP + GTP  (cytoplasm)
   Genes: YNK1

35. nucleoside-diphosphate kinase (ATP:UDP) (No1)
   ATP + UDP + 1.3323e-07 prot_A0A0A8L5X7 -> ADP + UTP  (cytoplasm)
   Genes: YNK1

36. nucleoside triphosphatase, EC 3.6.1.5
   H2O + UTP -> H+ + phosphate + UDP  (cytoplasm)
   Genes: YND1

37. CTP synthase (glutamine) (No1)
   ATP + H2O + L-glutamine + UTP + 4.5687e-05 prot_A0A0A8L643 -> ADP + CTP + 2 H+ + L-glutamate + phosphate  (cytoplasm)
   Genes: URA7

38. nucleoside triphosphatase, EC 3.6.1.5
   CTP + H2O -> CDP + H+ + phosphate  (cytoplasm)
   Genes: YND1

39. nucleoside diphosphatase, EC 3.6.1.5
   CDP + H2O -> CMP + H+ + phosphate  (cytoplasm)
   Genes: YND1

40. ribonucleotide reductase, EC 1.17.4.1
   CDP + TRX1 -> dCDP + H2O + TRX1 disulphide  (cytoplasm)
   Genes: RNR1 or RNR3 or RNR2

41. nucleoside diphosphate kinase (No1)
   ATP + dCDP + 1.3323e-07 prot_A0A0A8L5X7 -> ADP + dCTP  (cytoplasm)
   Genes: YNK1

42. dCTP deaminase, EC 3.5.4.12
   dCTP + H+ + H2O -> ammonium + dUTP  (cytoplasm)
   Genes: DCD1

43. dUTP diphosphatase (No1)
   dUTP + H2O + 6.1866e-07 prot_A0A0A8LCS5 -> diphosphate + dUMP + H+  (cytoplasm)
   Genes: HAM1

44. thymidylate synthase, EC 2.1.1.45
   5,10-methylenetetrahydrofolate + dUMP -> dihydrofolic acid + dTMP  (cytoplasm)
   Genes: CDC21

45. dTMP kinase, EC 2.7.4.9
   ATP + dTMP -> ADP + dTDP  (cytoplasm)
   Genes: CDC8

46. nucleoside diphosphate kinase (No1)
   ATP + dTDP + 2.0886e-05 prot_A0A0A8L5X7 -> ADP + dTTP  (cytoplasm)
   Genes: YNK1

47. dCMP deaminase (reversible), EC 3.5.4.12
   ammonium + dUMP -> dCMP + H+ + H2O  (cytoplasm)
   Genes: DCD1

48. dCMP deaminase, EC 3.5.4.12
   dCMP + H+ + H2O -> ammonium + dUMP  (cytoplasm)
   Genes: DCD1

49. uridylate kinase (dUMP) (No1)
   ATP + dUMP + 4.7893e-05 prot_A0A0A8L8V8 -> ADP + dUDP  (cytoplasm)
   Genes: URA6

50. nucleoside diphosphate kinase (No1)
   ATP + dUDP + 1.3323e-07 prot_A0A0A8L5X7 -> ADP + dUTP  (cytoplasm)
   Genes: YNK1

51. nucleoside diphosphate kinase (reversible) (No1)
   ADP + dUTP + 2.0886e-05 prot_A0A0A8L5X7 -> ATP + dUDP  (cytoplasm)
   Genes: YNK1

52. nucleoside diphosphate kinase (No1)
   ATP + CDP + 1.3323e-07 prot_A0A0A8L5X7 -> ADP + CTP  (cytoplasm)
   Genes: YNK1

53. CTP synthase (NH3) (No1)
   ammonium + ATP + UTP + 4.5687e-05 prot_A0A0A8L643 -> ADP + CTP + 2 H+ + phosphate  (cytoplasm)
   Genes: URA7

54. purine-nucleoside phosphorylase (No1)
   nicotinamide ribose + phosphate + 4.9603e-06 prot_A0A0A8L9Z9 + 4.9603e-06 prot_A0A0A8L2A1 + 4.9603e-06 prot_A0A0A8L4X7 -> alpha-D-ribose 1-phosphate(2-) + H+ + nicotinamide  (cytoplasm)
   Genes: URH1 and MEU1 and PNP1

55. guanosine phosphorylase (reversible) (No1)
   alpha-D-ribose 1-phosphate(2-) + guanine + 1.7581e-06 prot_A0A0A8L4X7 -> guanosine + phosphate  (cytoplasm)
   Genes: PNP1

56. guanosine phosphorylase (No1)
   guanosine + phosphate + 4.7081e-06 prot_A0A0A8L4X7 -> alpha-D-ribose 1-phosphate(2-) + guanine  (cytoplasm)
   Genes: PNP1

57. inosine phosphorylase (reversible) (No1)
   alpha-D-ribose 1-phosphate(2-) + hypoxanthine + 2.1872e-06 prot_A0A0A8L4X7 -> inosine + phosphate  (cytoplasm)
   Genes: PNP1

58. inosine phosphorylase (No1)
   inosine + phosphate + 2.3343e-06 prot_A0A0A8L4X7 -> alpha-D-ribose 1-phosphate(2-) + hypoxanthine  (cytoplasm)
   Genes: PNP1

59. UMP kinase (No1)
   ATP [nucleus] + UMP [nucleus] + 1.4775e-06 prot_A0A0A8L8V8 [cytoplasm] -> ADP [nucleus] + UDP [nucleus]
   Genes: URA6

60. uridylate kinase (dUMP) (No1)
   ATP [nucleus] + dUMP [nucleus] + 4.7893e-05 prot_A0A0A8L8V8 [cytoplasm] -> ADP [nucleus] + dUDP [nucleus]
   Genes: URA6

61. L-allo-threonine dehydrogenase, EC 1.1.1.381
   L-allothreonine + NADP(+) -> H+ + L-2-amino-3-oxobutanoate + NADPH  (cytoplasm)
   Genes: YMR226C

62. L-allo-threonine dehydrogenase (reversible), EC 1.1.1.381
   H+ + L-2-amino-3-oxobutanoate + NADPH -> L-allothreonine + NADP(+)  (cytoplasm)
   Genes: YMR226C

63. L-serine dehydrogenase, EC 1.1.1.381
   L-serine + NADP(+) -> H+ + L-alpha-formylglycine + NADPH  (cytoplasm)
   Genes: YMR226C

64. nucleoside diphosphatase, EC 3.6.1.5
   H2O + IDP -> H+ + IMP + phosphate  (cytoplasm)
   Genes: YND1

65. nucleoside triphosphatase, EC 3.6.1.5
   H2O + ITP -> H+ + IDP + phosphate  (cytoplasm)
   Genes: YND1

66. nucleoside diphosphate kinase (No1)
   ATP + IDP + 1.3323e-07 prot_A0A0A8L5X7 -> ADP + ITP  (cytoplasm)
   Genes: YNK1

67. nucleoside diphosphate kinase (No1)
   ATP + dIDP + 1.3323e-07 prot_A0A0A8L5X7 -> ADP + dITP  (cytoplasm)
   Genes: YNK1

68. nucleoside diphosphate kinase (reversible) (No1)
   ADP + dITP + 2.0886e-05 prot_A0A0A8L5X7 -> ATP + dIDP  (cytoplasm)
   Genes: YNK1

69. guanosine phosphorylase (No1)
   guanosine [mitochondrion] + phosphate [mitochondrion] + 4.7081e-06 prot_A0A0A8L4X7 [cytoplasm] -> alpha-D-ribose 1-phosphate(2-) [mitochondrion] + guanine [mitochondrion]
   Genes: PNP1

70. guanosine phosphorylase (reversible) (No1)
   alpha-D-ribose 1-phosphate(2-) [mitochondrion] + guanine [mitochondrion] + 1.7581e-06 prot_A0A0A8L4X7 [cytoplasm] -> guanosine [mitochondrion] + phosphate [mitochondrion]
   Genes: PNP1

Genes: URA2, YND1, CPA2, CPA1, FCY1, DCD1, URA4, CDC8, YMR226C, FUN12, DNM1, URA5, URA10, RNR1, RNR3, RNR2, CDC21, FUR1, URH1, URA7, CDD1, URK1, HAM1, URA1, YNK1, URA3, MEU1, PNP1, URA6, DAS2